One subsystem of Stanieria-Cyanosphaera (paromita98/RECONSTRUCTION-OF-GENOME-SCALE-METABOLIC-MODEL), a genome-scale metabolic model of Stanieria cyanosphaera: 19 reactions.

1. Succinyl-CoA:acetyl-CoA C-acyltransferase, EC 2.3.1.9, 2.3.1.16
   CoA + 3-Oxoadipyl-CoA -> Acetyl-CoA + Succinyl-CoA  (cytosol)

2. acetyl-CoA:propanoyl-CoA 2-C-acetyltransferase, EC 2.3.1.9, 2.3.1.16
   Acetyl-CoA + Propionyl-CoA <-> CoA + 2-Methylacetoacetyl-CoA  (cytosol)

3. butanoyl-CoA:acetyl-CoA C-butanoyltransferase, EC 2.3.1.9, 2.3.1.16
   Acetyl-CoA + Butyryl-CoA <-> CoA + 3-Oxohexanoyl-CoA  (cytosol)

4. Octanoyl-CoA:acetyl-CoA C-acyltransferase, EC 2.3.1.9, 2.3.1.16
   Acetyl-CoA + Octanoyl-CoA <-> CoA + 3-Oxodecanoyl-CoA  (cytosol)

5. myristoyl-CoA:acetylCoA C-myristoyltransferase, EC 2.3.1.9, 2.3.1.16
   Acetyl-CoA + Myristoyl-CoA <-> CoA + 3-Oxopalmitoyl-CoA  (cytosol)

6. Decanoyl-CoA:acetyl-CoA C-acyltransferase, EC 2.3.1.9, 2.3.1.16
   Acetyl-CoA + Decanoyl-CoA <-> CoA + 3-Oxododecanoyl-CoA  (cytosol)

7. Hexanoyl-CoA:acetyl-CoA C-acyltransferase, EC 2.3.1.9, 2.3.1.16
   Acetyl-CoA + Hexanoyl-CoA <-> CoA + 3-Oxooctanoyl-CoA  (cytosol)

8. rxn03796, EC 2.3.1.9, 2.3.1.16
   CoA + Benzoyl acetyl-CoA <-> H+ + Acetyl-CoA + Benzoyl-CoA  (cytosol)

9. Acyl-CoA:acetyl-CoA C-acyltransferase, EC 2.3.1.9, 2.3.1.16
   Acetyl-CoA + Acyl-CoA <-> CoA + 3-Oxoacyl-CoA  (cytosol)

10. Lauroyl-CoA:acetyl-CoA C-acyltransferase, EC 2.3.1.9, 2.3.1.16
   Acetyl-CoA + Lauroyl-CoA <-> CoA + 3-Oxotetradecanoyl-CoA  (cytosol)

11. rxn07681, EC 2.3.1.9, 2.3.1.16
   Acetyl-CoA + OPC6-CoA <-> CoA + 3-Oxo-OPC8-CoA  (cytosol)

12. rxn07685, EC 2.3.1.9, 2.3.1.16
   Acetyl-CoA + OPC4-CoA <-> CoA + 3-Oxo-OPC6-CoA  (cytosol)

13. rxn07689, EC 2.3.1.9, 2.3.1.16
   Acetyl-CoA + (+)-7-Isojasmonic acid CoA <-> CoA + 3-Oxo-OPC4-CoA  (cytosol)

14. rxn07727, EC 2.3.1.9, 2.3.1.16
   Acetyl-CoA + (4Z,7Z,10Z,13Z,16Z,19Z)-Docosahexaenoyl-CoA <-> CoA + (6Z,9Z,12Z,15Z,18Z,21Z)-3-Oxotetracosahexa-6,9,12,15,18,21-enoyl-CoA  (cytosol)

15. rxn07743, EC 2.3.1.9, 2.3.1.16
   Acetyl-CoA + (4Z,7Z,10Z,13Z,16Z)-Docosapentaenoyl-CoA <-> CoA + (6Z,9Z,12Z,15Z,18Z)-3-Oxotetracosapenta-6,9,12,15,18-enoyl-CoA  (cytosol)

16. 7-methyl-3-oxo-6-octenoyl-CoA:acetyl-CoA C-acyltransferase, EC 2.3.1.9, 2.3.1.16
   CoA + 7-Methyl-3-oxo-6-octenoyl-CoA <-> Acetyl-CoA + 5-Methylhex-4-enoyl-CoA  (cytosol)

17. 3-methylcrotonyl-CoA:acetyl-CoA C-acyltransferase, EC 2.3.1.9, 2.3.1.16
   CoA + 5-Methyl-3-oxo-4-hexenoyl-CoA <-> H+ + Acetyl-CoA + Dimethylacryloyl-CoA  (cytosol)

18. acetyl-CoA C-acyltransferase, putative / 3-ketoacyl-CoA thiolase, putative, EC 2.3.1.9, 2.3.1.16
   CoA + 3alpha,7alpha-Dihydroxy-5beta-24-oxocholestanoyl-CoA -> Propionyl-CoA + Chenodeoxyglycocholoyl-CoA  (cytosol)

19. 3-ketoacyl-CoA thiolase, EC 2.3.1.9, 2.3.1.16
   CoA + 3-Oxostearoyl-CoA -> H+ + Acetyl-CoA + Palmitoyl-CoA  (cytosol)

Subsystem: 10-trans-heptadecenoyl-CoA degradation (MFE-dependent, yeast)